A KEGG organism pathway
Organism: Enterobacter hormaechei subsp. xiangfangensis 34399 (Prokaryotes > Bacteria > Enterobacteria > Enterobacter)
The steps and any description are KEGG's general ones. This genome's genes are matched to them by orthology.

Reaction sequence 1 (genes listed for only part of it):
1. D-Glucose 1-phosphate => dTDP-glucose. dTTP + D-Glucose 1-phosphate <=> Diphosphate + dTDP-glucose (R02328, EC 2.7.7.24). Catalysed by glucose-1-phosphate thymidylyltransferase: LI66_14460.
2. dTDP-glucose => dTDP-4-oxo-6-deoxy-D-glucose. dTDP-glucose <=> dTDP-4-oxo-6-deoxy-D-glucose + H2O (R06513, EC 4.2.1.46). Catalysed by dTDP-glucose 4,6-dehydratase: LI66_14465.
3. dTDP-4-oxo-6-deoxy-D-glucose => dTDP-4-dehydro-beta-L-rhamnose. Reaction R06514. No gene is listed for this step.
4. dTDP-4-dehydro-beta-L-rhamnose => dTDP-L-rhamnose. Reaction R02777. No gene is listed for this step.

Further reactions:
D-Glucose 1-phosphate <=> D-Glucose 6-phosphate (R08639, EC 5.4.2.2). Catalysed by phosphoglucomutase: LI66_06150.
1D-myo-Inositol 3-phosphate => myo-Inositol. 1D-myo-Inositol 3-phosphate + H2O <=> myo-Inositol + Orthophosphate (R01187, EC 3.1.3.25). Catalysed by myo-inositol-1(or 4)-monophosphatase: LI66_16300.
D-Glucose => D-Glucose 6-phosphate. ATP + D-Glucose <=> ADP + D-Glucose 6-phosphate (R00299, EC 2.7.1.2). Catalysed by glucokinase: glk (LI66_15670).

The pathway described above: Streptomycin biosynthesis - Enterobacter hormaechei subsp. xiangfangensis 34399
KEGG pathway eclx00521
Class: Metabolism > Biosynthesis of other secondary metabolites

Streptomycin is an aminocyclitol-aminoglycoside antibiotic produced by Streptomyces griseus. Streptomycin consists of aminocyclitol (streptidine), 6-deoxyhexose (streptose), and N-methyl-L-glucosamine moieties, which are formed by independent biosynthetic pathways. All of the moieties are derived from D-glucose. The streptidine moiety is synthesized via myo-inositol, which is then oxidized at C-1 and transaminated to give scyllo-inosamine. After phosphorylation, the compound is transamidinated by arginine. The same procedure is repeated at the C-3 position. The streptose moiety is made from D-glucose via a dTDP-glucose pathway. The exact biosynthetic route for the N-methyl-L-glucosamine moiety is unknown, though the biosynthetic gene cluster have been proposed.
